One subsystem of Model Exported from COBRA Toolbox (emilpaulitz/PCM), a genome-scale metabolic model of an organism or community that the file does not name: 75 reactions and 30 genes.

- Malate + Nicotinamide adenine dinucleotide + 0.44695 prot_standard => Nicotinamide adenine dinucleotide - reduced + Pyruvate + CO2, carbon dioxide in the chloroplast. (S)-malate:NAD+ oxidoreductase (decarboxylating) (EC 1.1.1.38, 1.1.1.39), no gene assigned. Imported from aragem model, gpr from Uniprot
- H2O, water + Ribulose 1,5-bisphosphate + CO2, carbon dioxide + 1.14905 prot_G00201 + 2.51619 prot_G01541 => 2 H+, proton + 2 3-Phosphoglycerate + rubisco carboxylation/oxygenation constraint in the chloroplast. RuBisCO (EC 4.1.1.39), encoded by ATIshikawa_CG10370 and ATIshikawa_1G59860.
- Nicotinamide adenine dinucleotide phosphate - reduced + Oxaloacetate + H+, proton + 0.00736568 prot_G01450 => Nicotinamide adenine dinucleotide phosphate + Malate in the chloroplast. (S)-malate:NADP+ oxidoreductase (reversible) (EC 1.1.1.82), encoded by ATIshikawa_5G56800.
- Nicotinamide adenine dinucleotide phosphate + Malate + 0.00736568 prot_G01450 => Nicotinamide adenine dinucleotide phosphate - reduced + Oxaloacetate + H+, proton in the chloroplast. (S)-malate:NADP+ oxidoreductase (EC 1.1.1.82), encoded by ATIshikawa_5G56800.
- Orthophosphate + Oxaloacetate + H+, proton + 0.44695 prot_standard => H2O, water + Phosphoenolpyruvate + CO2, carbon dioxide in the chloroplast. phosphate:oxaloacetate carboxy-lyase (adding phosphate;phosphoenolpyruvate-forming) (EC 4.1.1.31), no gene assigned. Imported from aragem model, gpr from Uniprot
- H2O, water + Fructose 1,6-bisphosphate + 4.18011 prot_G00721 => Orthophosphate + 2 H+, proton + D-Fructose 6-phosphate in the chloroplast. D-Fructose-1,6-bisphosphate 1-phosphohydrolase (EC 3.1.3.11), encoded by ATIshikawa_3G49300.
- Nicotinamide adenine dinucleotide - reduced + H+, proton + 3-Phospho-D-glyceroyl phosphate + 0.140667 prot_G00242 => Orthophosphate + Glyceraldehyde 3-phosphate + Nicotinamide adenine dinucleotide in the chloroplast. D-glyceraldehyde-3-phosphate:NAD+ oxidoreductase (phosphorylating) (reversible) (EC 1.2.1.12, 1.2.1.59), encoded by ATIshikawa_1G25170.
- Glyceraldehyde 3-phosphate + 0.00227774 prot_G00417 => glycerone phosphate in the chloroplast. D-glyceraldehyde-3-phosphate aldose-ketose-isomerase (EC 5.3.1.1), encoded by ATIshikawa_2G21240.
- glycerone phosphate + 0.00711163 prot_G00417 => Glyceraldehyde 3-phosphate in the chloroplast. D-glyceraldehyde-3-phosphate aldose-ketose-isomerase (reversible) (EC 5.3.1.1), encoded by ATIshikawa_2G21240.
- Orthophosphate + Glyceraldehyde 3-phosphate + Nicotinamide adenine dinucleotide + 0.0862292 prot_G00242 => Nicotinamide adenine dinucleotide - reduced + H+, proton + 3-Phospho-D-glyceroyl phosphate in the chloroplast. D-glyceraldehyde-3-phosphate:NAD+ oxidoreductase (phosphorylating) (EC 1.2.1.12, 1.2.1.59), encoded by ATIshikawa_1G25170.
- Nicotinamide adenine dinucleotide - reduced + H+, proton + 3-Phospho-D-glyceroyl phosphate + 0.140475 prot_G00217 => Orthophosphate + Glyceraldehyde 3-phosphate + Nicotinamide adenine dinucleotide in the chloroplast. D-glyceraldehyde-3-phosphate:NAD+ oxidoreductase (phosphorylating) (reversible) (EC 1.2.1.12, 1.2.1.59), encoded by ATIshikawa_1G71460.
- Orthophosphate + Glyceraldehyde 3-phosphate + Nicotinamide adenine dinucleotide + 0.0861111 prot_G00217 => Nicotinamide adenine dinucleotide - reduced + H+, proton + 3-Phospho-D-glyceroyl phosphate in the chloroplast. D-glyceraldehyde-3-phosphate:NAD+ oxidoreductase (phosphorylating) (EC 1.2.1.12, 1.2.1.59), encoded by ATIshikawa_1G71460.
- Nicotinamide adenine dinucleotide phosphate - reduced + H+, proton + 3-Phospho-D-glyceroyl phosphate + 0.0234215 prot_G00765 => Nicotinamide adenine dinucleotide phosphate + Orthophosphate + Glyceraldehyde 3-phosphate in the chloroplast. D-glyceraldehyde-3-phosphate:NADP+ oxidoreductase (phosphorylating) (EC 1.2.1.13, 1.2.1.59), encoded by ATIshikawa_3G35570.
- D-Fructose 6-phosphate + Glyceraldehyde 3-phosphate + 0.173307 prot_G00529 => 2 H+, proton + Xylulose 5-phosphate + Erythrose 4-phosphate in the chloroplast. D-Fructose 6-phosphate:D-glyceraldehyde-3-phosphate glycolaldehyde transferase (EC 2.2.1.1), encoded by ATIshikawa_2G44460.
- Nicotinamide adenine dinucleotide phosphate - reduced + H+, proton + 3-Phospho-D-glyceroyl phosphate + 0.0262377 prot_G00060 + 0.0236224 prot_G00351 => Nicotinamide adenine dinucleotide phosphate + Orthophosphate + Glyceraldehyde 3-phosphate in the chloroplast. D-glyceraldehyde-3-phosphate:NADP+ oxidoreductase (phosphorylating) (EC 1.2.1.13, 1.2.1.59), encoded by ATIshikawa_1G21850 and ATIshikawa_1G42270.
- D-Fructose 6-phosphate + Glyceraldehyde 3-phosphate + 0.173266 prot_G00751 => 2 H+, proton + Xylulose 5-phosphate + Erythrose 4-phosphate in the chloroplast. D-Fructose 6-phosphate:D-glyceraldehyde-3-phosphate glycolaldehyde transferase (EC 2.2.1.1), encoded by ATIshikawa_3G55630.
- Nicotinamide adenine dinucleotide phosphate - reduced + H+, proton + 3-Phospho-D-glyceroyl phosphate + 0.0236224 prot_G00351 + 0.0234215 prot_G00765 => Nicotinamide adenine dinucleotide phosphate + Orthophosphate + Glyceraldehyde 3-phosphate in the chloroplast. D-glyceraldehyde-3-phosphate:NADP+ oxidoreductase (phosphorylating) (EC 1.2.1.13, 1.2.1.59), encoded by ATIshikawa_1G21850 and ATIshikawa_3G35570.
- 4 H+, proton + glycerone phosphate + Glyceraldehyde 3-phosphate + 1.22417 prot_G00534 => Fructose 1,6-bisphosphate in the chloroplast. D-fructose-1,6-bisphosphate D-glyceraldehyde-3-phosphate-lyase (glycerone-phosphate-forming) (reversible) (EC 4.1.2.13), encoded by ATIshikawa_2G10610.
- Fructose 1,6-bisphosphate + 0.151835 prot_G00534 => 4 H+, proton + glycerone phosphate + Glyceraldehyde 3-phosphate in the chloroplast. D-fructose-1,6-bisphosphate D-glyceraldehyde-3-phosphate-lyase (glycerone-phosphate-forming) (EC 4.1.2.13), encoded by ATIshikawa_2G10610.
- Nicotinamide adenine dinucleotide phosphate - reduced + H+, proton + 3-Phospho-D-glyceroyl phosphate + 0.0262377 prot_G00060 + 0.0234215 prot_G00765 => Nicotinamide adenine dinucleotide phosphate + Orthophosphate + Glyceraldehyde 3-phosphate in the chloroplast. D-glyceraldehyde-3-phosphate:NADP+ oxidoreductase (phosphorylating) (EC 1.2.1.13, 1.2.1.59), encoded by ATIshikawa_1G42270 and ATIshikawa_3G35570.
- 4 H+, proton + glycerone phosphate + Glyceraldehyde 3-phosphate + 1.24014 prot_G00442 => Fructose 1,6-bisphosphate in the chloroplast. D-fructose-1,6-bisphosphate D-glyceraldehyde-3-phosphate-lyase (glycerone-phosphate-forming) (reversible) (EC 4.1.2.13), encoded by ATIshikawa_2G21410.
- Fructose 1,6-bisphosphate + 0.153816 prot_G00442 => 4 H+, proton + glycerone phosphate + Glyceraldehyde 3-phosphate in the chloroplast. D-fructose-1,6-bisphosphate D-glyceraldehyde-3-phosphate-lyase (glycerone-phosphate-forming) (EC 4.1.2.13), encoded by ATIshikawa_2G21410.
- 2 H+, proton + Xylulose 5-phosphate + Erythrose 4-phosphate + 0.173307 prot_G00529 => D-Fructose 6-phosphate + Glyceraldehyde 3-phosphate in the chloroplast. D-Fructose 6-phosphate:D-glyceraldehyde-3-phosphate glycolaldehyde transferase (reversible) (EC 2.2.1.1), encoded by ATIshikawa_2G44460.
- 4 H+, proton + glycerone phosphate + Glyceraldehyde 3-phosphate + 1.24274 prot_G01083 => Fructose 1,6-bisphosphate in the chloroplast. D-fructose-1,6-bisphosphate D-glyceraldehyde-3-phosphate-lyase (glycerone-phosphate-forming) (reversible) (EC 4.1.2.13), encoded by ATIshikawa_4G46430.
- Fructose 1,6-bisphosphate + 0.154139 prot_G01083 => 4 H+, proton + glycerone phosphate + Glyceraldehyde 3-phosphate in the chloroplast. D-fructose-1,6-bisphosphate D-glyceraldehyde-3-phosphate-lyase (glycerone-phosphate-forming) (EC 4.1.2.13), encoded by ATIshikawa_4G46430.
- 2 H+, proton + Xylulose 5-phosphate + Erythrose 4-phosphate + 0.173266 prot_G00751 => D-Fructose 6-phosphate + Glyceraldehyde 3-phosphate in the chloroplast. D-Fructose 6-phosphate:D-glyceraldehyde-3-phosphate glycolaldehyde transferase (reversible) (EC 2.2.1.1), encoded by ATIshikawa_3G55630.
- Glyceraldehyde 3-phosphate + alpha,beta-Dihydroxyethyl-TPP + 0.173307 prot_G00529 => ThPP, Thiamine pyrophosphate + 2 H+, proton + Xylulose 5-phosphate in the chloroplast. D-xylulose-5-phosphate:thiamin diphosphate glycolaldehydetransferase; (reversible) (EC 2.2.1.1), encoded by ATIshikawa_2G44460.
- ThPP, Thiamine pyrophosphate + 2 H+, proton + Xylulose 5-phosphate + 0.173307 prot_G00529 => Glyceraldehyde 3-phosphate + alpha,beta-Dihydroxyethyl-TPP in the chloroplast. D-xylulose-5-phosphate:thiamin diphosphate glycolaldehydetransferase; (EC 2.2.1.1), encoded by ATIshikawa_2G44460.
- Glyceraldehyde 3-phosphate + alpha,beta-Dihydroxyethyl-TPP + 0.173266 prot_G00751 => ThPP, Thiamine pyrophosphate + 2 H+, proton + Xylulose 5-phosphate in the chloroplast. D-xylulose-5-phosphate:thiamin diphosphate glycolaldehydetransferase; (reversible) (EC 2.2.1.1), encoded by ATIshikawa_3G55630.
- ThPP, Thiamine pyrophosphate + 2 H+, proton + Xylulose 5-phosphate + 0.173266 prot_G00751 => Glyceraldehyde 3-phosphate + alpha,beta-Dihydroxyethyl-TPP in the chloroplast. D-xylulose-5-phosphate:thiamin diphosphate glycolaldehydetransferase; (EC 2.2.1.1), encoded by ATIshikawa_3G55630.
- D-Ribose 5-phosphate + alpha,beta-Dihydroxyethyl-TPP + 0.173307 prot_G00529 => ThPP, Thiamine pyrophosphate + 2 H+, proton + Sedoheptulose 7-phosphate in the chloroplast. D-sedoheptulose-7-phosphate:thiamin diphosphate glycolaldehydetransferase (reversible) (EC 2.2.1.1), encoded by ATIshikawa_2G44460.
- ThPP, Thiamine pyrophosphate + 2 H+, proton + Sedoheptulose 7-phosphate + 0.173307 prot_G00529 => D-Ribose 5-phosphate + alpha,beta-Dihydroxyethyl-TPP in the chloroplast. D-sedoheptulose-7-phosphate:thiamin diphosphate glycolaldehydetransferase (EC 2.2.1.1), encoded by ATIshikawa_2G44460.
- D-Ribose 5-phosphate + 0.000129888 prot_G00856 => Ribulose 5-phosphate in the chloroplast. D-ribose-5-phosphate aldose-ketose-isomerase (EC 5.3.1.6), encoded by ATIshikawa_3G13840.
- Ribulose 5-phosphate + 0.00196342 prot_G00856 => D-Ribose 5-phosphate in the chloroplast. D-ribose-5-phosphate aldose-ketose-isomerase (reversible) (EC 5.3.1.6), encoded by ATIshikawa_3G13840.
- D-Ribose 5-phosphate + alpha,beta-Dihydroxyethyl-TPP + 0.173266 prot_G00751 => ThPP, Thiamine pyrophosphate + 2 H+, proton + Sedoheptulose 7-phosphate in the chloroplast. D-sedoheptulose-7-phosphate:thiamin diphosphate glycolaldehydetransferase (reversible) (EC 2.2.1.1), encoded by ATIshikawa_3G55630.
- ThPP, Thiamine pyrophosphate + 2 H+, proton + Sedoheptulose 7-phosphate + 0.173266 prot_G00751 => D-Ribose 5-phosphate + alpha,beta-Dihydroxyethyl-TPP in the chloroplast. D-sedoheptulose-7-phosphate:thiamin diphosphate glycolaldehydetransferase (EC 2.2.1.1), encoded by ATIshikawa_3G55630.
- Adenosine 5-triphosphate + Ribulose 5-phosphate + 0.0168559 prot_G00314 => Adenosine 5-diphosphate + H+, proton + Ribulose 1,5-bisphosphate in the chloroplast. Ru5P kinase (EC 2.7.1.19), encoded by ATIshikawa_1G38720.
- Adenosine 5-diphosphate + 3-Phospho-D-glyceroyl phosphate + 0.00435667 prot_G00344 => Adenosine 5-triphosphate + 3-Phosphoglycerate in the chloroplast. ATP:3-phospho-D-glycerate 1-phosphotransferase (reversible) (EC 2.7.2.3), encoded by ATIshikawa_1G51590.
- Adenosine 5-triphosphate + 3-Phosphoglycerate + 0.135432 prot_G00344 => Adenosine 5-diphosphate + 3-Phospho-D-glyceroyl phosphate in the chloroplast. ATP:3-phospho-D-glycerate 1-phosphotransferase (EC 2.7.2.3), encoded by ATIshikawa_1G51590.
- Adenosine 5-diphosphate + 3-Phospho-D-glyceroyl phosphate + 0.00436922 prot_G00750 => Adenosine 5-triphosphate + 3-Phosphoglycerate in the chloroplast. ATP:3-phospho-D-glycerate 1-phosphotransferase (reversible) (EC 2.7.2.3), encoded by ATIshikawa_3G21600.
- Adenosine 5-triphosphate + 3-Phosphoglycerate + 0.135823 prot_G00750 => Adenosine 5-diphosphate + 3-Phospho-D-glyceroyl phosphate in the chloroplast. ATP:3-phospho-D-glycerate 1-phosphotransferase (EC 2.7.2.3), encoded by ATIshikawa_3G21600.
- H2O, water + Ribulose 1,5-bisphosphate + CO2, carbon dioxide + 1.15339 prot_G01414 + 3.0458 prot_G01635 => 2 H+, proton + 2 3-Phosphoglycerate + rubisco carboxylation/oxygenation constraint in the chloroplast. RuBisCO (EC 4.1.1.39), encoded by ATIshikawa_CG10610 and ATIshikawa_5G37810.
- H2O, water + Ribulose 1,5-bisphosphate + CO2, carbon dioxide + 1.15461 prot_G01517 + 3.0458 prot_G01635 => 2 H+, proton + 2 3-Phosphoglycerate + rubisco carboxylation/oxygenation constraint in the chloroplast. RuBisCO (EC 4.1.1.39), encoded by ATIshikawa_CG10610 and ATIshikawa_5G37820.
- H2O, water + Ribulose 1,5-bisphosphate + CO2, carbon dioxide + 1.15224 prot_G01495 + 3.0458 prot_G01635 => 2 H+, proton + 2 3-Phosphoglycerate + rubisco carboxylation/oxygenation constraint in the chloroplast. RuBisCO (EC 4.1.1.39), encoded by ATIshikawa_CG10610 and ATIshikawa_5G37830.
- H2O, water + Ribulose 1,5-bisphosphate + CO2, carbon dioxide + 1.15339 prot_G01414 + 3.0458 prot_G01644 => 2 H+, proton + 2 3-Phosphoglycerate + rubisco carboxylation/oxygenation constraint in the chloroplast. RuBisCO (EC 4.1.1.39), encoded by ATIshikawa_CG10740 and ATIshikawa_5G37810.
- H2O, water + Ribulose 1,5-bisphosphate + CO2, carbon dioxide + 1.15461 prot_G01517 + 3.0458 prot_G01644 => 2 H+, proton + 2 3-Phosphoglycerate + rubisco carboxylation/oxygenation constraint in the chloroplast. RuBisCO (EC 4.1.1.39), encoded by ATIshikawa_CG10740 and ATIshikawa_5G37820.
- H2O, water + Ribulose 1,5-bisphosphate + CO2, carbon dioxide + 1.15224 prot_G01495 + 3.0458 prot_G01644 => 2 H+, proton + 2 3-Phosphoglycerate + rubisco carboxylation/oxygenation constraint in the chloroplast. RuBisCO (EC 4.1.1.39), encoded by ATIshikawa_CG10740 and ATIshikawa_5G37830.
- H2O, water + Ribulose 1,5-bisphosphate + CO2, carbon dioxide + 1.15339 prot_G01414 + 3.0458 prot_G01670 => 2 H+, proton + 2 3-Phosphoglycerate + rubisco carboxylation/oxygenation constraint in the chloroplast. RuBisCO (EC 4.1.1.39), encoded by ATIshikawa_CG10890 and ATIshikawa_5G37810.
- H2O, water + Ribulose 1,5-bisphosphate + CO2, carbon dioxide + 1.15461 prot_G01517 + 3.0458 prot_G01670 => 2 H+, proton + 2 3-Phosphoglycerate + rubisco carboxylation/oxygenation constraint in the chloroplast. RuBisCO (EC 4.1.1.39), encoded by ATIshikawa_CG10890 and ATIshikawa_5G37820.
- H2O, water + Ribulose 1,5-bisphosphate + CO2, carbon dioxide + 1.15224 prot_G01495 + 3.0458 prot_G01670 => 2 H+, proton + 2 3-Phosphoglycerate + rubisco carboxylation/oxygenation constraint in the chloroplast. RuBisCO (EC 4.1.1.39), encoded by ATIshikawa_CG10890 and ATIshikawa_5G37830.
- H2O, water + Ribulose 1,5-bisphosphate + CO2, carbon dioxide + 1.15339 prot_G01414 + 3.0458 prot_G01538 => 2 H+, proton + 2 3-Phosphoglycerate + rubisco carboxylation/oxygenation constraint in the chloroplast. RuBisCO (EC 4.1.1.39), encoded by ATIshikawa_CG11010 and ATIshikawa_5G37810.
- H2O, water + Ribulose 1,5-bisphosphate + CO2, carbon dioxide + 1.14905 prot_G00201 + 3.0458 prot_G01635 => 2 H+, proton + 2 3-Phosphoglycerate + rubisco carboxylation/oxygenation constraint in the chloroplast. RuBisCO (EC 4.1.1.39), encoded by ATIshikawa_CG10610 and ATIshikawa_1G59860.
- H2O, water + Ribulose 1,5-bisphosphate + CO2, carbon dioxide + 1.15461 prot_G01517 + 3.0458 prot_G01538 => 2 H+, proton + 2 3-Phosphoglycerate + rubisco carboxylation/oxygenation constraint in the chloroplast. RuBisCO (EC 4.1.1.39), encoded by ATIshikawa_CG11010 and ATIshikawa_5G37820.
- H2O, water + Ribulose 1,5-bisphosphate + CO2, carbon dioxide + 1.15224 prot_G01495 + 3.0458 prot_G01538 => 2 H+, proton + 2 3-Phosphoglycerate + rubisco carboxylation/oxygenation constraint in the chloroplast. RuBisCO (EC 4.1.1.39), encoded by ATIshikawa_CG11010 and ATIshikawa_5G37830.
- H2O, water + Ribulose 1,5-bisphosphate + CO2, carbon dioxide + 1.15339 prot_G01414 + 3.0458 prot_G01608 => 2 H+, proton + 2 3-Phosphoglycerate + rubisco carboxylation/oxygenation constraint in the chloroplast. RuBisCO (EC 4.1.1.39), encoded by ATIshikawa_CG11120 and ATIshikawa_5G37810.
- H2O, water + Ribulose 1,5-bisphosphate + CO2, carbon dioxide + 1.15461 prot_G01517 + 3.0458 prot_G01608 => 2 H+, proton + 2 3-Phosphoglycerate + rubisco carboxylation/oxygenation constraint in the chloroplast. RuBisCO (EC 4.1.1.39), encoded by ATIshikawa_CG11120 and ATIshikawa_5G37820.
- H2O, water + Ribulose 1,5-bisphosphate + CO2, carbon dioxide + 1.15224 prot_G01495 + 3.0458 prot_G01608 => 2 H+, proton + 2 3-Phosphoglycerate + rubisco carboxylation/oxygenation constraint in the chloroplast. RuBisCO (EC 4.1.1.39), encoded by ATIshikawa_CG11120 and ATIshikawa_5G37830.
- H2O, water + Ribulose 1,5-bisphosphate + CO2, carbon dioxide + 1.14905 prot_G00201 + 3.0458 prot_G01644 => 2 H+, proton + 2 3-Phosphoglycerate + rubisco carboxylation/oxygenation constraint in the chloroplast. RuBisCO (EC 4.1.1.39), encoded by ATIshikawa_CG10740 and ATIshikawa_1G59860.
- H2O, water + Ribulose 1,5-bisphosphate + CO2, carbon dioxide + 1.14905 prot_G00201 + 3.0458 prot_G01670 => 2 H+, proton + 2 3-Phosphoglycerate + rubisco carboxylation/oxygenation constraint in the chloroplast. RuBisCO (EC 4.1.1.39), encoded by ATIshikawa_CG10890 and ATIshikawa_1G59860.
- H2O, water + Ribulose 1,5-bisphosphate + CO2, carbon dioxide + 1.14905 prot_G00201 + 3.0458 prot_G01538 => 2 H+, proton + 2 3-Phosphoglycerate + rubisco carboxylation/oxygenation constraint in the chloroplast. RuBisCO (EC 4.1.1.39), encoded by ATIshikawa_CG11010 and ATIshikawa_1G59860.
- H2O, water + Ribulose 1,5-bisphosphate + CO2, carbon dioxide + 1.14905 prot_G00201 + 3.0458 prot_G01608 => 2 H+, proton + 2 3-Phosphoglycerate + rubisco carboxylation/oxygenation constraint in the chloroplast. RuBisCO (EC 4.1.1.39), encoded by ATIshikawa_CG11120 and ATIshikawa_1G59860.
- H2O, water + Ribulose 1,5-bisphosphate + CO2, carbon dioxide + 1.15339 prot_G01414 + 2.51619 prot_G01541 => 2 H+, proton + 2 3-Phosphoglycerate + rubisco carboxylation/oxygenation constraint in the chloroplast. RuBisCO (EC 4.1.1.39), encoded by ATIshikawa_CG10370 and ATIshikawa_5G37810.
- H2O, water + Ribulose 1,5-bisphosphate + CO2, carbon dioxide + 1.15461 prot_G01517 + 2.51619 prot_G01541 => 2 H+, proton + 2 3-Phosphoglycerate + rubisco carboxylation/oxygenation constraint in the chloroplast. RuBisCO (EC 4.1.1.39), encoded by ATIshikawa_CG10370 and ATIshikawa_5G37820.
- H2O, water + Ribulose 1,5-bisphosphate + CO2, carbon dioxide + 1.15224 prot_G01495 + 2.51619 prot_G01541 => 2 H+, proton + 2 3-Phosphoglycerate + rubisco carboxylation/oxygenation constraint in the chloroplast. RuBisCO (EC 4.1.1.39), encoded by ATIshikawa_CG10370 and ATIshikawa_5G37830.
- glycerone phosphate + Erythrose 4-phosphate + 1.22417 prot_G00534 => Sedoheptulose 1,7-bisphosphate in the chloroplast. sedoheptulose 1,7-bisphosphate D-glyceraldehyde-3-phosphate-lyase (reversible) (EC 4.1.2.13), encoded by ATIshikawa_2G10610.
- Sedoheptulose 1,7-bisphosphate + 3264.44 prot_G00534 => glycerone phosphate + Erythrose 4-phosphate in the chloroplast. sedoheptulose 1,7-bisphosphate D-glyceraldehyde-3-phosphate-lyase (EC 4.1.2.13), encoded by ATIshikawa_2G10610.
- glycerone phosphate + Erythrose 4-phosphate + 1.24014 prot_G00442 => Sedoheptulose 1,7-bisphosphate in the chloroplast. sedoheptulose 1,7-bisphosphate D-glyceraldehyde-3-phosphate-lyase (reversible) (EC 4.1.2.13), encoded by ATIshikawa_2G21410.
- Sedoheptulose 1,7-bisphosphate + 3307.04 prot_G00442 => glycerone phosphate + Erythrose 4-phosphate in the chloroplast. sedoheptulose 1,7-bisphosphate D-glyceraldehyde-3-phosphate-lyase (EC 4.1.2.13), encoded by ATIshikawa_2G21410.
- glycerone phosphate + Erythrose 4-phosphate + 1.24274 prot_G01083 => Sedoheptulose 1,7-bisphosphate in the chloroplast. sedoheptulose 1,7-bisphosphate D-glyceraldehyde-3-phosphate-lyase (reversible) (EC 4.1.2.13), encoded by ATIshikawa_4G46430.
- Sedoheptulose 1,7-bisphosphate + 3313.98 prot_G01083 => glycerone phosphate + Erythrose 4-phosphate in the chloroplast. sedoheptulose 1,7-bisphosphate D-glyceraldehyde-3-phosphate-lyase (EC 4.1.2.13), encoded by ATIshikawa_4G46430.
- H2O, water + Sedoheptulose 1,7-bisphosphate + 2.33591 prot_G00840 => Orthophosphate + Sedoheptulose 7-phosphate in the chloroplast. Sedoheptulose 1,7-bisphosphate 1-phosphohydrolase (EC 3.1.3.11, 3.1.3.37), encoded by ATIshikawa_3G51010.
- Glutamate + Oxaloacetate + 0.0205236 prot_G00450 => alpha-Ketoglutarate, 2-Oxoglutarate + Aspartate in the chloroplast. L-Aspartate:2-oxoglutarate aminotransferase (reversible) (EC 2.6.1.1), encoded by ATIshikawa_2G22170.
- alpha-Ketoglutarate, 2-Oxoglutarate + Aspartate + 0.0205236 prot_G00450 => Glutamate + Oxaloacetate in the chloroplast. L-Aspartate:2-oxoglutarate aminotransferase (EC 2.6.1.1), encoded by ATIshikawa_2G22170.
- Glutamate + Oxaloacetate + 0.0206122 prot_G00972 => alpha-Ketoglutarate, 2-Oxoglutarate + Aspartate in the chloroplast. L-Aspartate:2-oxoglutarate aminotransferase (reversible) (EC 2.6.1.1), encoded by ATIshikawa_4G39510.
- alpha-Ketoglutarate, 2-Oxoglutarate + Aspartate + 0.0206122 prot_G00972 => Glutamate + Oxaloacetate in the chloroplast. L-Aspartate:2-oxoglutarate aminotransferase (EC 2.6.1.1), encoded by ATIshikawa_4G39510.

Genes: ATIshikawa_5G56800, ATIshikawa_2G22170, ATIshikawa_4G39510, ATIshikawa_3G49300, ATIshikawa_2G21240, ATIshikawa_3G13840, ATIshikawa_1G25170, ATIshikawa_1G71460, ATIshikawa_3G35570, ATIshikawa_1G21850, ATIshikawa_1G42270, ATIshikawa_2G44460, ATIshikawa_3G55630, ATIshikawa_2G10610, ATIshikawa_2G21410, ATIshikawa_4G46430, ATIshikawa_1G51590, ATIshikawa_3G21600, ATIshikawa_3G51010, ATIshikawa_CG10370, ATIshikawa_1G59860, ATIshikawa_CG10610, ATIshikawa_5G37810, ATIshikawa_5G37820, ATIshikawa_5G37830, ATIshikawa_CG10740, ATIshikawa_CG10890, ATIshikawa_CG11010, ATIshikawa_CG11120, ATIshikawa_1G38720

Subsystem: Calvin-Benson cycle